glycerol-3-phosphate to hydrogen peroxide electron transport in an organism or community that the file does not name
Subsystem of ecoli_k12 (kshitijtandon/fisabio-gapseq-workshop), a genome-scale metabolic model of an organism or community that the file does not name. It holds 7 reactions and 4 genes.

- Glycerol-3-phosphate + Menaquinone 7 => Glycerone-phosphate + mql7 in the cytosol. glycerol-3-phosphate dehydrogenase (menaquinone 7) (EC 1.1.5.3), encoded by NP_416744.1 and NP_416745.1 and NP_416746.1 and NP_417884.1.
- Glycerol-3-phosphate + Ubiquinone-8 => Glycerone-phosphate + Ubiquinol-8 in the cytosol. sn-glycerol 3-phosphate:ubiquinone-8 oxidoreductase (EC 1.1.5.3), encoded by NP_416744.1 and NP_416745.1 and NP_416746.1 and NP_417884.1.
- Glycerol-3-phosphate + Menaquinone 8 => Glycerone-phosphate + Menaquinol 8 in the cytosol. glycerol-3-phosphate dehydrogenase (menaquinone-8) (EC 1.1.5.3), encoded by NP_416744.1 and NP_416745.1 and NP_416746.1 and NP_417884.1.
- Glycerol-3-phosphate + 2-Demethylmenaquinone 8 => Glycerone-phosphate + 2-Demethylmenaquinol 8 in the cytosol. anaerobic glycerol-3-phosphate dehydrogenase (EC 1.1.5.3), encoded by NP_416744.1 and NP_416745.1 and NP_416746.1 and NP_417884.1.
- Glycerol-3-phosphate + methylmenaquinone 7 => Glycerone-phosphate + methymenaquinol 7 in the cytosol. glycerol-3-phosphate dehydrogenase (methylmenaquinone 7) (EC 1.1.5.3), encoded by NP_416744.1 and NP_416745.1 and NP_416746.1 and NP_417884.1.
- Glycerol-3-phosphate + Q => Glycerone-phosphate + QH2 in the cytosol. sn-glycerol 3-phosphate:ubiquinone oxidoreductase (EC 1.1.5.3), encoded by NP_416744.1 and NP_416745.1 and NP_416746.1 and NP_417884.1.
- Glycerol-3-phosphate + Chinone => Glycerone-phosphate + Quinol in the cytosol. sn-glycerol 3-phosphate:quinone oxidoreductase (EC 1.1.5.3), encoded by NP_416744.1 and NP_416745.1 and NP_416746.1 and NP_417884.1.

Genes: NP_416744.1, NP_416745.1, NP_416746.1, NP_417884.1